Pathway: Biosynthesis of secondary metabolites - Riemerella anatipestifer RA-CH-2 (part 2 of 2)
KEGG pathway rae01110
Organism: Riemerella anatipestifer RA-CH-2 (Prokaryotes > Bacteria > Bacteroidota > Riemerella)
Projected from a reference pathway through KEGG orthologs, so not all of it need apply to this organism.

[Further reactions]
- Acyl-carrier protein + Malonyl-CoA <=> Malonyl-[acyl-carrier protein]. Malonyl-CoA + Acyl-carrier protein <=> CoA + Malonyl-[acyl-carrier protein] (R01626, EC 2.3.1.39). Catalysed by [acyl-carrier-protein] S-malonyltransferase: G148_0294.
- Acetyl-CoA <=> Malonyl-CoA. ATP + Acetyl-CoA + HCO3- <=> ADP + Orthophosphate + Malonyl-CoA (R00742, EC 6.4.1.2). Catalysed by acetyl-CoA carboxylase, biotin carboxylase subunit: G148_0615; acetyl-CoA carboxylase carboxyl transferase subunit alpha: G148_0777; acetyl-CoA carboxylase carboxyl transferase subunit beta: G148_0693; acetyl-CoA carboxylase biotin carboxyl carrier protein: G148_0614.
- Acetaldehyde <=> Acetate. Acetaldehyde + NAD+ + H2O <=> Acetate + NADH + H+ (R00710, EC 1.2.1.3). Catalysed by aldehyde dehydrogenase (NAD+): G148_0578.
- Acetate <=> Acetyl-CoA. ATP + Acetate + CoA <=> AMP + Diphosphate + Acetyl-CoA (R00235, EC 6.2.1.1). Catalysed by acetyl-CoA synthetase: G148_1318.
- Propanoyl-CoA + Acetyl-CoA <=> 2-Methylacetoacetyl-CoA. Propanoyl-CoA + Acetyl-CoA <=> CoA + 2-Methylacetoacetyl-CoA (R00927, EC 2.3.1.16). Catalysed by acetyl-CoA acyltransferase: G148_1567.
- Malonyl-CoA <=> Dodecanoyl-[acyl-carrier protein]. Malonyl-CoA + Acetyl-CoA <=> Dodecanoyl-[acyl-carrier protein] (R11671). Catalysed by 3-oxoacyl-[acyl-carrier protein] reductase: G148_0442; enoyl-[acyl-carrier protein] reductase I: G148_1572; [acyl-carrier-protein] S-malonyltransferase: G148_0294.
- L-Aspartate <=> Oxaloacetate. L-Aspartate + 2-Oxoglutarate <=> Oxaloacetate + L-Glutamate (R00355, EC 2.6.1.1). Catalysed by aspartate aminotransferase: G148_0484, G148_0937, G148_1520.
- Oxaloacetate <=> Phosphoenolpyruvate. ATP + Oxaloacetate <=> ADP + Phosphoenolpyruvate + CO2 (R00341, EC 4.1.1.49). Catalysed by phosphoenolpyruvate carboxykinase (ATP): G148_0505.
- Pyruvate <=> Phosphoenolpyruvate. ATP + Pyruvate <=> ADP + Phosphoenolpyruvate (R00200, EC 2.7.1.40). Catalysed by pyruvate kinase: G148_0639.
- Pyruvate <=> Acetyl-CoA. Pyruvate + CoA + NAD+ <=> Acetyl-CoA + CO2 + NADH + H+ (R00209, EC 1.2.1.104). Catalysed by pyruvate dehydrogenase E1 component subunit alpha: G148_1844; pyruvate dehydrogenase E1 component subunit beta: G148_1029; dihydrolipoyl dehydrogenase: G148_0953, G148_1144; pyruvate dehydrogenase E2 component (dihydrolipoyllysine-residue acetyltransferase): G148_1845.
- Sinapyl alcohol <=> Syringyl lignin (R03919, EC 1.11.1.21). Catalysed by catalase-peroxidase: G148_0176.
- L-Tyrosine <=> 3-(4-Hydroxyphenyl)pyruvate. L-Tyrosine + 2-Oxoglutarate <=> 3-(4-Hydroxyphenyl)pyruvate + L-Glutamate (R00734, EC 2.6.1.1). Catalysed by aspartate aminotransferase: G148_0484, G148_0937, G148_1520.
- Coniferyl alcohol <=> Guaiacyl lignin (R02596, EC 1.11.1.21). Catalysed by catalase-peroxidase: G148_0176.
- 4-Coumaryl alcohol <=> p-Hydroxyphenyl lignin (R04007, EC 1.11.1.21). Catalysed by catalase-peroxidase: G148_0176.
- Dimethylallyl diphosphate <=> tRNA containing 6-isopentenyladenosine. Dimethylallyl diphosphate + tRNA adenine <=> Diphosphate + tRNA containing 6-isopentenyladenosine (R01122, EC 2.5.1.75). Catalysed by tRNA dimethylallyltransferase: G148_0458.
- 2-Oxoglutarate <=> Succinyl-CoA. 2-Oxoglutarate + CoA + NAD+ <=> Succinyl-CoA + CO2 + NADH + H+ (R08549, EC 1.2.1.105). Catalysed by 2-oxoglutarate dehydrogenase E1 component: G148_1208; dihydrolipoyl dehydrogenase: G148_0953, G148_1144; 2-oxoglutarate dehydrogenase E2 component (dihydrolipoamide succinyltransferase): G148_1209, G148_1293.
- Uroporphyrinogen I <=> Coproporphyrinogen I. Uroporphyrinogen I <=> Coproporphyrinogen I + 4 CO2 (R04972, EC 4.1.1.37). Catalysed by uroporphyrinogen decarboxylase: G148_0239.
- 3-Phospho-D-glycerate <=> 3-Phospho-D-glyceroyl phosphate. ATP + 3-Phospho-D-glycerate <=> ADP + 3-Phospho-D-glyceroyl phosphate (R01512, EC 2.7.2.3). Catalysed by phosphoglycerate kinase: G148_0522.
- 3-Phospho-D-glycerate <=> 3-Phosphonooxypyruvate. 3-Phospho-D-glycerate + NAD+ <=> 3-Phosphonooxypyruvate + NADH + H+ (R01513, EC 1.1.1.95). Catalysed by D-3-phosphoglycerate dehydrogenase / 2-oxoglutarate reductase: G148_1479, G148_2016.
- L-Serine <=> Pyruvate. L-Serine <=> Pyruvate + Ammonia (R00220, EC 4.3.1.17). Catalysed by L-serine dehydratase: G148_1896.
- O-Phospho-L-serine <=> 3-Phosphonooxypyruvate. O-Phospho-L-serine + 2-Oxoglutarate <=> 3-Phosphonooxypyruvate + L-Glutamate (R04173, EC 2.6.1.52). Catalysed by phosphoserine aminotransferase: G148_1478.
- L-Serine <=> L-Cysteine. L-Serine + Hydrogen sulfide <=> L-Cysteine + H2O (R00891, EC 4.2.1.22). Catalysed by cystathionine beta-synthase: G148_1149.
- L-Serine <=> L-Cystathionine. L-Serine + L-Homocysteine <=> L-Cystathionine + H2O (R01290, EC 4.2.1.22). Catalysed by cystathionine beta-synthase: G148_1149.
- L-Homocysteine <=> L-Methionine. 5-Methyltetrahydrofolate + L-Homocysteine <=> Tetrahydrofolate + L-Methionine (R00946, EC 2.1.1.13). Catalysed by 5-methyltetrahydrofolate--homocysteine methyltransferase: G148_1801, G148_1802.
- 2-Oxo-5-methylthiopentanoic acid <=> Homomethionine. 2-Oxo-5-methylthiopentanoic acid + L-Amino acid <=> Homomethionine + 2-Oxo acid (R08622, EC 2.6.1.-). Catalysed by branched-chain amino acid aminotransferase: G148_1877.
- L-Homocysteine <=> L-Methionine. 5-Methyltetrahydropteroyltri-L-glutamate + L-Homocysteine <=> Tetrahydropteroyltri-L-glutamate + L-Methionine (R04405, EC 2.1.1.14). Catalysed by 5-methyltetrahydropteroyltriglutamate--homocysteine methyltransferase: G148_1110.
- 2-Phospho-D-glycerate <=> Phosphoenolpyruvate. 2-Phospho-D-glycerate <=> Phosphoenolpyruvate + H2O (R00658, EC 4.2.1.11). Catalysed by enolase 1/2/3: G148_0744.
- 2-Phospho-D-glycerate <=> 3-Phospho-D-glycerate (R01518, EC 5.4.2.12). Catalysed by 2,3-bisphosphoglycerate-independent phosphoglycerate mutase: G148_1465.
- Ammonia <=> L-Glutamine. L-Glutamine + H2O <=> L-Glutamate + Ammonia (R00256, EC 6.3.5.5). Catalysed by carbamoyl-phosphate synthase large subunit: G148_1176; carbamoyl-phosphate synthase small subunit: G148_1173.
- L-Proline <=> (S)-1-Pyrroline-5-carboxylate. L-Proline + Quinone <=> (S)-1-Pyrroline-5-carboxylate + Hydroquinone (R01253, EC 1.5.5.2). Catalysed by proline dehydrogenase: G148_1804.
- Links D-Glyceraldehyde and D-Glycerate. D-Glyceraldehyde + NAD+ + H2O <=> D-Glycerate + NADH + H+ (R01752, EC 1.2.1.3). Catalysed by aldehyde dehydrogenase (NAD+): G148_0578.
- CDP-diacylglycerol <=> Phosphatidylserine. CDP-diacylglycerol + L-Serine <=> CMP + Phosphatidylserine (R01800, EC 2.7.8.8). Catalysed by CDP-diacylglycerol---serine O-phosphatidyltransferase: G148_1071.
- Phosphatidylserine <=> Phosphatidylethanolamine. Phosphatidylserine <=> Phosphatidylethanolamine + CO2 (R02055, EC 4.1.1.65). Catalysed by phosphatidylserine decarboxylase: G148_0547.
- Phosphatidate <=> CDP-diacylglycerol. CTP + Phosphatidate <=> Diphosphate + CDP-diacylglycerol (R01799, EC 2.7.7.41). Catalysed by phosphatidate cytidylyltransferase: G148_0546.
- Phosphatidate <=> 1-Acyl-sn-glycerol 3-phosphate. Phosphatidate + CoA <=> 1-Acyl-sn-glycerol 3-phosphate + Acyl-CoA (R02241, EC 2.3.1.51). Catalysed by 1-acyl-sn-glycerol-3-phosphate acyltransferase: G148_0089.
- ADP <=> ATP. ATP + NDP <=> ADP + Nucleoside triphosphate (R00331, EC 2.7.4.6). Catalysed by nucleoside-diphosphate kinase: G148_1878.
- L-Ornithine <=> L-Glutamate 5-semialdehyde. L-Ornithine + 2-Oxoglutarate <=> L-Glutamate 5-semialdehyde + L-Glutamate (R00667, EC 2.6.1.13). Catalysed by ornithine--oxo-acid transaminase: G148_0616.
- sn-Glycerol 3-phosphate <=> Glycerone phosphate. sn-Glycerol 3-phosphate + NAD+ <=> Glycerone phosphate + NADH + H+ (R00842, EC 1.1.1.94). Catalysed by glycerol-3-phosphate dehydrogenase (NAD(P)+): G148_2003.
- sn-Glycerol 3-phosphate <=> Glycerone phosphate. sn-Glycerol 3-phosphate + NADP+ <=> Glycerone phosphate + NADPH + H+ (R00844, EC 1.1.1.94). Catalysed by glycerol-3-phosphate dehydrogenase (NAD(P)+): G148_2003.
- D-Ribulose 5-phosphate <=> D-Xylulose 5-phosphate (R01529, EC 5.1.3.1). Catalysed by ribulose-phosphate 3-epimerase: G148_0943.
- 2-Polyprenyl-6-methoxy-1,4-benzoquinone <=> 2-Polyprenyl-3-methyl-6-methoxy-1,4-benzoquinone. 2-Polyprenyl-6-methoxy-1,4-benzoquinone + S-Adenosyl-L-methionine <=> 2-Polyprenyl-3-methyl-6-methoxy-1,4-benzoquinone + S-Adenosyl-L-homocysteine (R08774). Catalysed by demethylmenaquinone methyltransferase / 2-methoxy-6-polyprenyl-1,4-benzoquinol methylase: G148_1579.
- D-Fructose 6-phosphate <=> D-Fructose 1,6-bisphosphate. ATP + D-Fructose 6-phosphate <=> ADP + D-Fructose 1,6-bisphosphate (R00756, EC 2.7.1.11). Catalysed by 6-phosphofructokinase 1: G148_1024.
- D-Fructose 1,6-bisphosphate <=> Glycerone phosphate + D-Glyceraldehyde 3-phosphate (R01068, EC 4.1.2.13). Catalysed by fructose-bisphosphate aldolase, class II: G148_0692.
- D-Glyceraldehyde 3-phosphate <=> Glycerone phosphate (R01015, EC 5.3.1.1). Catalysed by triosephosphate isomerase (TIM): G148_1361.
- D-Glyceraldehyde 3-phosphate <=> 3-Phospho-D-glyceroyl phosphate. D-Glyceraldehyde 3-phosphate + Orthophosphate + NAD+ <=> 3-Phospho-D-glyceroyl phosphate + NADH + H+ (R01061, EC 1.2.1.12). Catalysed by glyceraldehyde 3-phosphate dehydrogenase (phosphorylating): G148_1025.
- D-Glyceraldehyde 3-phosphate + D-Fructose 6-phosphate <=> D-Erythrose 4-phosphate + D-Xylulose 5-phosphate. D-Fructose 6-phosphate + D-Glyceraldehyde 3-phosphate <=> D-Erythrose 4-phosphate + D-Xylulose 5-phosphate (R01067, EC 2.2.1.1). Catalysed by transketolase: G148_1254, G148_1264.
- D-Glyceraldehyde 3-phosphate + Sedoheptulose 7-phosphate <=> D-Xylulose 5-phosphate + D-Ribose 5-phosphate. Sedoheptulose 7-phosphate + D-Glyceraldehyde 3-phosphate <=> D-Ribose 5-phosphate + D-Xylulose 5-phosphate (R01641, EC 2.2.1.1). Catalysed by transketolase: G148_1254, G148_1264.
- D-Ribose 5-phosphate <=> 5-Phospho-alpha-D-ribose 1-diphosphate. ATP + D-Ribose 5-phosphate <=> AMP + 5-Phospho-alpha-D-ribose 1-diphosphate (R01049, EC 2.7.6.1). Catalysed by ribose-phosphate pyrophosphokinase: G148_0345.
- D-Ribose 5-phosphate <=> D-Ribulose 5-phosphate (R01056, EC 5.3.1.6). Catalysed by ribose 5-phosphate isomerase B: G148_0436.
- D-Glyceraldehyde 3-phosphate + Sedoheptulose 7-phosphate <=> D-Erythrose 4-phosphate + D-Fructose 6-phosphate. Sedoheptulose 7-phosphate + D-Glyceraldehyde 3-phosphate <=> D-Erythrose 4-phosphate + D-Fructose 6-phosphate (R08575, EC 2.2.1.2). Catalysed by transaldolase: G148_1573.
- D-Fructose 6-phosphate <=> D-Fructose 1,6-bisphosphate. D-Fructose 1,6-bisphosphate + H2O <=> D-Fructose 6-phosphate + Orthophosphate (R00762, EC 3.1.3.11). Catalysed by fructose-1,6-bisphosphatase I: G148_1001.
- 2-Oxoadipate <=> Glutaryl-CoA. 2-Oxoadipate + CoA + NAD+ <=> Glutaryl-CoA + CO2 + NADH + H+ (R01933, EC 1.2.1.-). Catalysed by dihydrolipoyl dehydrogenase: G148_0953, G148_1144; 2-oxoglutarate dehydrogenase E2 component (dihydrolipoamide succinyltransferase): G148_1209, G148_1293.
- Glutaryl-CoA <=> Crotonoyl-CoA. Glutaryl-CoA + Electron-transferring flavoprotein <=> Crotonoyl-CoA + Reduced electron-transferring flavoprotein + CO2 (R02488, EC 1.3.8.6). Catalysed by glutaryl-CoA dehydrogenase: G148_1301.
- Chlortetracycline <=> 11a-Hydroxy-7-chlortetracycline. Chlortetracycline + NADPH + H+ + Oxygen <=> 11a-Hydroxy-7-chlortetracycline + NADP+ + H2O (R11526, EC 1.14.13.231). Catalysed by tetracycline 11a-monooxygenase, tetracycline resistance protein: G148_1767, G148_1777.
- Indole <=> L-Tryptophan. L-Serine + Indole <=> L-Tryptophan + H2O (R00674, EC 4.2.1.20). Catalysed by tryptophan synthase alpha chain: G148_1395; tryptophan synthase beta chain: G148_1393.
- L-Arginine <=> Agmatine. L-Arginine <=> Agmatine + CO2 (R00566, EC 4.1.1.19). Catalysed by arginine decarboxylase: G148_1886.
- Agmatine <=> Putrescine. Agmatine + H2O <=> Putrescine + Urea (R01157, EC 3.5.3.11). Catalysed by agmatinase: G148_1884.
- Prephenate <=> 3-(4-Hydroxyphenyl)pyruvate. Prephenate + NAD+ <=> 3-(4-Hydroxyphenyl)pyruvate + CO2 + NADH + H+ (R01728, EC 1.3.1.12). Catalysed by prephenate dehydrogenase: G148_1677.
- Isocitrate <=> Oxalosuccinate. Isocitrate + NADP+ <=> Oxalosuccinate + NADPH + H+ (R01899, EC 1.1.1.42). Catalysed by isocitrate dehydrogenase: G148_1428.
- Oxalosuccinate <=> 2-Oxoglutarate. Oxalosuccinate <=> 2-Oxoglutarate + CO2 (R00268, EC 1.1.1.42). Catalysed by isocitrate dehydrogenase: G148_1428.
- (S)-Malate <=> Fumarate. (S)-Malate <=> Fumarate + H2O (R01082, EC 4.2.1.2). Catalysed by fumarate hydratase, class I: G148_0228.
- D-Glucose 1-phosphate <=> alpha-D-Glucose 6-phosphate (R00959, EC 5.4.2.2). Catalysed by phosphoglucomutase: G148_0936.
- alpha-D-Glucose 6-phosphate <=> beta-D-Glucose 6-phosphate (R02739, EC 5.3.1.9). Catalysed by glucose-6-phosphate isomerase: G148_0859.
- alpha-D-Glucose 6-phosphate <=> beta-D-Fructose 6-phosphate (R02740, EC 5.3.1.9). Catalysed by glucose-6-phosphate isomerase: G148_0859.
- alpha-D-Glucose 6-phosphate <=> D-Fructose 6-phosphate (R13199, EC 5.3.1.9). Catalysed by glucose-6-phosphate isomerase: G148_0859.
- D-Glucose 1-phosphate <=> D-Glucose 6-phosphate (R08639, EC 5.4.2.2). Catalysed by phosphoglucomutase: G148_0936.
- D-Glucose 6-phosphate <=> D-Glucose. ATP + D-Glucose <=> ADP + D-Glucose 6-phosphate (R00299, EC 2.7.1.2). Catalysed by glucokinase: G148_2037; glucokinase: G148_0255.
- D-Glucose 6-phosphate <=> D-Fructose 6-phosphate (R00771, EC 5.3.1.9). Catalysed by glucose-6-phosphate isomerase: G148_0859.
- L-Homoserine <=> O-Succinyl-L-homoserine. Succinyl-CoA + L-Homoserine <=> CoA + O-Succinyl-L-homoserine (R01777, EC 2.3.1.46). Catalysed by homoserine O-acetyltransferase/O-succinyltransferase: G148_2011.
- Succinate <=> Succinyl-CoA. ATP + Succinate + CoA <=> ADP + Orthophosphate + Succinyl-CoA (R00405, EC 6.2.1.5). Catalysed by succinyl-CoA synthetase alpha subunit: G148_1009; succinyl-CoA synthetase beta subunit: G148_2018.
- Succinate <=> Fumarate. Quinone + Succinate <=> Hydroquinone + Fumarate (R02164, EC 1.3.5.1). Catalysed by succinate dehydrogenase flavoprotein subunit: G148_0839; succinate dehydrogenase iron-sulfur subunit: G148_0840; succinate dehydrogenase cytochrome b subunit: G148_0838.
- Penicillin <=> Penicilloic acid. Penicillin + H2O <=> Penicilloic acid (R06363, EC 3.5.2.6). Catalysed by beta-lactamase class A: G148_1774.
- Fe-coproporphyrin III <=> Coproporphyrin III. Fe-coproporphyrin III + 2 H+ <=> Coproporphyrin III + Fe2+ (R11329, EC 4.99.1.9). Catalysed by protoporphyrin/coproporphyrin ferrochelatase: G148_0147.
- Aminofructose 6-phosphate <=> Iminoerythrose 4-phosphate. Aminofructose 6-phosphate + D-Ribose 5-phosphate <=> Iminoerythrose 4-phosphate + Sedoheptulose 7-phosphate (R06590, EC 2.2.1.1). Catalysed by transketolase: G148_1254, G148_1264.
- AMP <=> ADP. ATP + AMP <=> 2 ADP (R00127, EC 2.7.4.3). Catalysed by adenylate kinase: G148_1553.
- IMP <=> 1-(5'-Phosphoribosyl)-5-formamido-4-imidazolecarboxamide. IMP + H2O <=> 1-(5'-Phosphoribosyl)-5-formamido-4-imidazolecarboxamide (R01127, EC 3.5.4.10). Catalysed by phosphoribosylaminoimidazolecarboxamide formyltransferase / IMP cyclohydrolase: G148_1346.
- IMP <=> Xanthosine 5'-phosphate. IMP + NAD+ + H2O <=> Xanthosine 5'-phosphate + NADH + H+ (R01130, EC 1.1.1.205). Catalysed by IMP dehydrogenase: G148_0078.
- Xanthosine 5'-phosphate <=> Xanthine. Xanthosine 5'-phosphate + Diphosphate <=> Xanthine + 5-Phospho-alpha-D-ribose 1-diphosphate (R02142, EC 2.4.2.8). Catalysed by hypoxanthine phosphoribosyltransferase: G148_1554.
- Xanthosine 5'-phosphate <=> Xanthosine. Xanthosine 5'-phosphate + H2O <=> Xanthosine + Orthophosphate (R02719, EC 3.1.3.5). Catalysed by 5'-nucleotidase: G148_1192; 5'/3'-nucleotidase: G148_0428; 5'-nucleotidase / UDP-sugar diphosphatase: G148_1191.
- Xanthosine <=> Xanthine. Xanthosine + Orthophosphate <=> Xanthine + alpha-D-Ribose 1-phosphate (R02297, EC 2.4.2.1). Catalysed by purine-nucleoside phosphorylase: G148_0959.
- L-Asparagine <=> L-Aspartate. L-Asparagine + H2O <=> L-Aspartate + Ammonia (R00485, EC 3.5.1.1). Catalysed by L-asparaginase: G148_1171.
- L-Asparagine <=> L-Aspartate. ATP + L-Aspartate + L-Glutamine + H2O <=> AMP + Diphosphate + L-Asparagine + L-Glutamate (R00578, EC 6.3.5.4). Catalysed by asparagine synthase (glutamine-hydrolysing): G148_0870, G148_0874, G148_1434.
- 5-Phosphoribosylamine <=> 5-Phospho-alpha-D-ribose 1-diphosphate. 5-Phosphoribosylamine + Diphosphate + L-Glutamate <=> L-Glutamine + 5-Phospho-alpha-D-ribose 1-diphosphate + H2O (R01072, EC 2.4.2.14). Catalysed by amidophosphoribosyltransferase: G148_1377.
- L-Leucine <=> 4-Methyl-2-oxopentanoate. L-Leucine + 2-Oxoglutarate <=> 4-Methyl-2-oxopentanoate + L-Glutamate (R01090, EC 2.6.1.42). Catalysed by branched-chain amino acid aminotransferase: G148_1877.
- beta-D-Glucose <=> beta-D-Glucose 6-phosphate. ATP + beta-D-Glucose <=> ADP + beta-D-Glucose 6-phosphate (R01600, EC 2.7.1.2). Catalysed by glucokinase: G148_2037; glucokinase: G148_0255.
- alpha-D-Glucose <=> alpha-D-Glucose 6-phosphate. ATP + alpha-D-Glucose <=> ADP + alpha-D-Glucose 6-phosphate (R01786, EC 2.7.1.2). Catalysed by glucokinase: G148_2037; glucokinase: G148_0255.
- N-Acetylornithine <=> N-Acetyl-L-glutamate 5-semialdehyde. N-Acetylornithine + 2-Oxoglutarate <=> N-Acetyl-L-glutamate 5-semialdehyde + L-Glutamate (R02283, EC 2.6.1.11). Catalysed by acetylornithine/N-succinyldiaminopimelate aminotransferase: G148_1968.
- (S)-3-Hydroxybutanoyl-CoA <=> Crotonoyl-CoA. (S)-3-Hydroxybutanoyl-CoA <=> Crotonoyl-CoA + H2O (R03026, EC 4.2.1.150). Catalysed by short-chain-enoyl-CoA hydratase: G148_0130.
- 5-Phosphoribosylamine <=> 5'-Phosphoribosylglycinamide. ATP + 5-Phosphoribosylamine + Glycine <=> ADP + Orthophosphate + 5'-Phosphoribosylglycinamide (R04144, EC 6.3.4.13). Catalysed by phosphoribosylamine---glycine ligase: G148_1483.
- 5'-Phosphoribosylglycinamide <=> 5'-Phosphoribosyl-N-formylglycinamide. 10-Formyltetrahydrofolate + 5'-Phosphoribosylglycinamide <=> Tetrahydrofolate + 5'-Phosphoribosyl-N-formylglycinamide (R04325, EC 2.1.2.2). Catalysed by phosphoribosylglycinamide formyltransferase 1: G148_1436.
- 5'-Phosphoribosyl-N-formylglycinamide <=> 2-(Formamido)-N1-(5'-phosphoribosyl)acetamidine. ATP + 5'-Phosphoribosyl-N-formylglycinamide + L-Glutamine + H2O <=> ADP + Orthophosphate + 2-(Formamido)-N1-(5'-phosphoribosyl)acetamidine + L-Glutamate (R04463, EC 6.3.5.3). Catalysed by phosphoribosylformylglycinamidine synthase: G148_1379.
- 2-(Formamido)-N1-(5'-phosphoribosyl)acetamidine <=> Aminoimidazole ribotide. ATP + 2-(Formamido)-N1-(5'-phosphoribosyl)acetamidine <=> ADP + Orthophosphate + Aminoimidazole ribotide (R04208, EC 6.3.3.1). Catalysed by phosphoribosylformylglycinamidine cyclo-ligase: G148_1437.
- Aminoimidazole ribotide <=> 5-Carboxyamino-1-(5-phospho-D-ribosyl)imidazole. ATP + Aminoimidazole ribotide + HCO3- <=> ADP + Orthophosphate + 5-Carboxyamino-1-(5-phospho-D-ribosyl)imidazole (R07404, EC 6.3.4.18). Catalysed by 5-(carboxyamino)imidazole ribonucleotide synthase: G148_0973.
- 5-Carboxyamino-1-(5-phospho-D-ribosyl)imidazole <=> 1-(5-Phospho-D-ribosyl)-5-amino-4-imidazolecarboxylate (R07405, EC 5.4.99.18). Catalysed by 5-(carboxyamino)imidazole ribonucleotide mutase: G148_0972.
- 1-(5-Phospho-D-ribosyl)-5-amino-4-imidazolecarboxylate <=> 1-(5'-Phosphoribosyl)-5-amino-4-(N-succinocarboxamide)-imidazole. ATP + 1-(5-Phospho-D-ribosyl)-5-amino-4-imidazolecarboxylate + L-Aspartate <=> ADP + Orthophosphate + 1-(5'-Phosphoribosyl)-5-amino-4-(N-succinocarboxamide)-imidazole (R04591, EC 6.3.2.6). Catalysed by phosphoribosylaminoimidazole-succinocarboxamide synthase: G148_1378.
- 1-(5'-Phosphoribosyl)-5-amino-4-(N-succinocarboxamide)-imidazole <=> 1-(5'-Phosphoribosyl)-5-amino-4-imidazolecarboxamide. 1-(5'-Phosphoribosyl)-5-amino-4-(N-succinocarboxamide)-imidazole <=> Fumarate + 1-(5'-Phosphoribosyl)-5-amino-4-imidazolecarboxamide (R04559, EC 4.3.2.2). Catalysed by adenylosuccinate lyase: G148_1231.
- 1-(5'-Phosphoribosyl)-5-amino-4-imidazolecarboxamide <=> 1-(5'-Phosphoribosyl)-5-formamido-4-imidazolecarboxamide. 10-Formyltetrahydrofolate + 1-(5'-Phosphoribosyl)-5-amino-4-imidazolecarboxamide <=> Tetrahydrofolate + 1-(5'-Phosphoribosyl)-5-formamido-4-imidazolecarboxamide (R04560, EC 2.1.2.3). Catalysed by phosphoribosylaminoimidazolecarboxamide formyltransferase / IMP cyclohydrolase: G148_1346.
- 2-Octaprenyl-6-methoxy-1,4-benzoquinone <=> 2-Octaprenyl-3-methyl-6-methoxy-1,4-benzoquinone. 2-Octaprenyl-6-methoxy-1,4-benzoquinone + S-Adenosyl-L-methionine <=> 2-Octaprenyl-3-methyl-6-methoxy-1,4-benzoquinone + S-Adenosyl-L-homocysteine (R04990). Catalysed by demethylmenaquinone methyltransferase / 2-methoxy-6-polyprenyl-1,4-benzoquinol methylase: G148_1579.
- (S)-3-Methyl-2-oxopentanoic acid + Enzyme N6-(lipoyl)lysine <=> [Dihydrolipoyllysine-residue (2-methylpropanoyl)transferase] S-(2-methylbutanoyl)dihydrolipoyllysine + CO2 (R04225, EC 1.2.4.4). Catalysed by 2-oxoisovalerate dehydrogenase E1 component: G148_1238.
- Enzyme N6-(dihydrolipoyl)lysine + NAD+ <=> Enzyme N6-(lipoyl)lysine + NADH + H+ (R07618, EC 1.8.1.4). Catalysed by dihydrolipoyl dehydrogenase: G148_0953, G148_1144.

[Modules complete in this genome]
- Cysteine biosynthesis, serine => cysteine (M00021)
- Tryptophan biosynthesis, chorismate => tryptophan (M00023)
- C10-C20 isoprenoid biosynthesis, bacteria (M00364)
- Heme biosynthesis, plants and bacteria, glutamate => heme (M00121)
- dTDP-L-Rha biosynthesis, Glc-1P => dTDP-L-Rha (M00793)
